One subsystem of Tissue (WalhoutLab/eFPA), a genome-scale metabolic model of an organism or community that the file does not name: 22 reactions and 97 genes.

1. RC00293_I, EC 4.2.1.76
   UDPglucose → H2O + UDP-4-keto-6-deoxy-D-glucose  (cytosol)
   Genes: C01F1.3_I

2. DMN0085_I
   UDP-4-keto-6-deoxy-D-glucose →  (cytosol)
   Genes: NA

3. RC00293_X, EC 4.2.1.76
   UDPglucose → H2O + UDP-4-keto-6-deoxy-D-glucose  (cytosol)
   Genes: C01F1.3_X

4. DMN0085_X
   UDP-4-keto-6-deoxy-D-glucose →  (cytosol)
   Genes: NA

5. RC01961_I, EC 2.7.1.1
   ATP + D-Glucosamine → ADP + H+ + D-Glucosamine 6-phosphate  (cytosol)
   Genes: hxk-1_I or hxk-2_I or hxk-3_I

6. RC00765_I, EC 3.5.99.6
   H2O + D-Glucosamine 6-phosphate → Ammonium + D-Fructose 6-phosphate  (cytosol)
   Genes: T03F6.3_I

7. RC02058_I, EC 2.3.1.4
   Acetyl-CoA + D-Glucosamine 6-phosphate → H+ + CoA + N-Acetyl-D-glucosamine 6-phosphate  (cytosol)
   Genes: gna-1_I or gna-2_I

8. RC02059_I, EC 3.5.1.25
   H2O + N-Acetyl-D-glucosamine 6-phosphate → Acetate + D-Glucosamine 6-phosphate  (cytosol)
   Genes: F59B2.3_I

9. RC08193_I, EC 5.4.2.3
   N-Acetyl-D-glucosamine 6-phosphate ⇌ N-Acetyl-D-glucosamine 1-phosphate  (cytosol)
   Genes: F21D5.1_I

10. RC00416_I, EC 2.7.7.23
   H+ + UTP + N-Acetyl-D-glucosamine 1-phosphate ⇌ Diphosphate + UDP-N-acetyl-D-glucosamine  (cytosol)
   Genes: C36A4.4_I

11. RC02335_I, EC 2.4.1.16
   UDP-N-acetyl-D-glucosamine → H+ + Chitin (monomer) + UDP  (cytosol)
   Genes: chs-1_I or chs-2_I

12. RC01206_I, EC 3.2.1.14
   H2O + Chitin (monomer) → N-Acetyl-D-glucosamine  (cytosol)
   Genes: C08B6.4_I or R09D1.14_I or R10D12.15_I or T05H4.7_I or T19H5.6_I or T26F2.1_I or chil-1_I or chil-11_I or chil-12_I or chil-13_I or chil-15_I or chil-16_I or chil-17_I or chil-18_I or chil-19_I or chil-2_I or chil-20_I or chil-21_I or chil-22_I or chil-23_I or chil-24_I or chil-25_I or chil-27_I or chil-3_I or chil-4_I or chil-5_I or chil-6_I or chil-7_I or chil-8_I or chil-9_I or cht-1_I or cht-2_I or cht-4_I or lmd-4_I or lmd-5_I

13. RC01201_I, EC 2.7.1.59
   ATP + N-Acetyl-D-glucosamine → ADP + H+ + N-Acetyl-D-glucosamine 6-phosphate  (cytosol)
   Genes: W06B4.2_I

14. RC01961_X, EC 2.7.1.1
   ATP + D-Glucosamine → ADP + H+ + D-Glucosamine 6-phosphate  (cytosol)
   Genes: hxk-1_X or hxk-2_X or hxk-3_X

15. RC00765_X, EC 3.5.99.6
   H2O + D-Glucosamine 6-phosphate → Ammonium + D-Fructose 6-phosphate  (cytosol)
   Genes: T03F6.3_X

16. RC02058_X, EC 2.3.1.4
   Acetyl-CoA + D-Glucosamine 6-phosphate → H+ + CoA + N-Acetyl-D-glucosamine 6-phosphate  (cytosol)
   Genes: gna-1_X or gna-2_X

17. RC02059_X, EC 3.5.1.25
   H2O + N-Acetyl-D-glucosamine 6-phosphate → Acetate + D-Glucosamine 6-phosphate  (cytosol)
   Genes: F59B2.3_X

18. RC08193_X, EC 5.4.2.3
   N-Acetyl-D-glucosamine 6-phosphate ⇌ N-Acetyl-D-glucosamine 1-phosphate  (cytosol)
   Genes: F21D5.1_X

19. RC00416_X, EC 2.7.7.23
   H+ + UTP + N-Acetyl-D-glucosamine 1-phosphate ⇌ Diphosphate + UDP-N-acetyl-D-glucosamine  (cytosol)
   Genes: C36A4.4_X

20. RC02335_X, EC 2.4.1.16
   UDP-N-acetyl-D-glucosamine → H+ + Chitin (monomer) + UDP  (cytosol)
   Genes: chs-1_X or chs-2_X

21. RC01206_X, EC 3.2.1.14
   H2O + Chitin (monomer) → N-Acetyl-D-glucosamine  (cytosol)
   Genes: C08B6.4_X or R09D1.14_X or R10D12.15_X or T05H4.7_X or T19H5.6_X or T26F2.1_X or chil-1_X or chil-11_X or chil-12_X or chil-13_X or chil-15_X or chil-16_X or chil-17_X or chil-18_X or chil-19_X or chil-2_X or chil-20_X or chil-21_X or chil-22_X or chil-23_X or chil-24_X or chil-25_X or chil-27_X or chil-3_X or chil-4_X or chil-5_X or chil-6_X or chil-7_X or chil-8_X or chil-9_X or cht-1_X or cht-2_X or cht-4_X or lmd-4_X or lmd-5_X

22. RC01201_X, EC 2.7.1.59
   ATP + N-Acetyl-D-glucosamine → ADP + H+ + N-Acetyl-D-glucosamine 6-phosphate  (cytosol)
   Genes: W06B4.2_X

Genes: NA, C01F1.3_I, C01F1.3_X, C36A4.4_I, C36A4.4_X, T03F6.3_I, T03F6.3_X, W06B4.2_I, W06B4.2_X, C08B6.4_I, R09D1.14_I, R10D12.15_I, T05H4.7_I, T19H5.6_I, T26F2.1_I, chil-1_I, chil-11_I, chil-12_I, chil-13_I, chil-15_I, chil-16_I, chil-17_I, chil-18_I, chil-19_I, chil-2_I, chil-20_I, chil-21_I, chil-22_I, chil-23_I, chil-24_I, chil-25_I, chil-27_I, chil-3_I, chil-4_I, chil-5_I, chil-6_I, chil-7_I, chil-8_I, chil-9_I, cht-1_I, cht-2_I, cht-4_I, lmd-4_I, lmd-5_I, C08B6.4_X, R09D1.14_X, R10D12.15_X, T05H4.7_X, T19H5.6_X, T26F2.1_X, chil-1_X, chil-11_X, chil-12_X, chil-13_X, chil-15_X, chil-16_X, chil-17_X, chil-18_X, chil-19_X, chil-2_X, chil-20_X, chil-21_X, chil-22_X, chil-23_X, chil-24_X, chil-25_X, chil-27_X, chil-3_X, chil-4_X, chil-5_X, chil-6_X, chil-7_X, chil-8_X, chil-9_X, cht-1_X, cht-2_X, cht-4_X, lmd-4_X, lmd-5_X, hxk-1_I, hxk-2_I, hxk-3_I, hxk-1_X, hxk-2_X, hxk-3_X, gna-1_I, gna-2_I, gna-1_X, gna-2_X, F59B2.3_I, F59B2.3_X, chs-1_I, chs-2_I, chs-1_X, chs-2_X, F21D5.1_I, F21D5.1_X

Subsystem: Amino sugar and nucleotide sugar metabolism